Glutathione metabolism in Streptococcus suis
Subsystem of 1307.4627 (emmamglass/PATHGENN), a genome-scale metabolic model of Streptococcus suis. It holds 4 reactions and 5 genes.
The model file names no subsystems; reactions are grouped by the subsystem or pathway that their identifiers have in BiGG, VMH, KEGG or MetaCyc, so a group may be only a fragment of its pathway.
Identifiers like ssui:T15_0755 are KEGG genes, often of other species, which seem to stand in for this genome's matching genes.

reaction | equation | compartment | EC | gene rule | PMID
rxn33806_c: Isocitrate Dehydrogenase (Nadp+) | NADP + Isocitrate => NADPH + CO2 + 2-Oxoglutarate | cytosol | 1.1.1.42 | ssui:T15_0755 | -
rxn27893_c: Gamma-Glutamylcysteine Synthetase | ATP + L-Glutamate + L-Cysteine => gamma-Glutamylcysteine + ADP + Phosphate + H+ | cytosol | 6.3.2.2 | ssq:SSUD9_1986 | -
rxn32133_c: Glutathione Reductase (Nadph) | Oxidized glutathione + NADPH + H+ <=> NADP + 2 GSH | cytosol | 1.6.4.2, 1.8.1.7 | llm:llmg_2331 or ssq:SSUD9_0535 | -
rxn33349_c: GLUTATHIONE PEROXIDASE 6 | H2O2 + 2 GSH => 2 H2O + Oxidized glutathione | cytosol | 1.11.1.9 | ssq:SSUD9_0814 | -